Model Exported from COBRA Toolbox (emilpaulitz/PCM): diacylglycerol synthesis, chloroplast
Organism: an organism or community that the file does not name
3 reactions.

1. phosphatic acid phosphatase (PAP_h1), EC 3.1.3.4
   H2O, water [chloroplast] + [GP1001] PA(16:0/16:0) [chloroplastMembrane] -> Orthophosphate [chloroplast] + [GL0201] DG(16:0/16:0) [chloroplastMembrane]
   Evidence: PMID 17652095

2. phosphatic acid phosphatase (PAP_h2), EC 3.1.3.4
   H2O, water [chloroplast] + [GP1001] PA(18:1(9Z)/16:0), prokaryotic [chloroplastMembrane] -> Orthophosphate [chloroplast] + [GL0201] DG(18:1(9Z)/16:0), prokaryotic [chloroplastMembrane]
   Evidence: PMID 17652095

3. phosphatic acid phosphatase (PAP_h5), EC 3.1.3.4
   H2O, water [chloroplast] + [GP1001] PA(18:1(9Z)_18:2(9Z,12Z)) [chloroplastMembrane] -> Orthophosphate [chloroplast] + [GL0201] DG(18:1(9Z)_18:2(9Z,12Z)) [chloroplastMembrane]
   Evidence: PMID 17652095